AGORA 1.03 Bacteroides thetaiotaomicron VPI-5482: Tyrosine metabolism
Organism: Bacteroides thetaiotaomicron VPI-5482
7 reactions and 3 genes.

1. Arogenate dehydrogenase (NAD+) (L_AROND)
   L-Arogenate + NAD+ <-> CO2 + NADH + L-tyrosine  (cytosol)
   Genes: 226186.12.peg.3998

2. L tyrosine phenol lyase deaminating pyruvate forming (TYRL), EC 4.1.99.19
   H2O + L-tyrosine -> Ammonium + Phenol + pyruvate  (cytosol)

3. Tyrosine Transaminase (TYRTA), EC 2.6.1.1, 2.6.1.5, 2.6.1.57
   2-Oxoglutarate + L-tyrosine <-> 3-(4-hydroxyphenyl)pyruvate + L-glutamate(1-)  (cytosol)
   Genes: 226186.12.peg.200

4. indolepyruvate ferredoxin oxidoreductase (hydroxyphenylpyvurate) (IOR3)
   3-(4-hydroxyphenyl)pyruvate + CoA + Oxidized ferredoxin + H+ <-> CO2 + Reduced ferredoxin + 4-Hydroxyphenylacetyl-CoA  (cytosol)

5. phenylacetate-CoA ligase (hydroxyphenylacetate) (PACCOAL2r)
   4-hydroxyphenylacetate + ATP + CoA <-> AMP + 4-Hydroxyphenylacetyl-CoA + Diphosphate  (cytosol)

6. prephenate dehydrogenase (PPND), EC 1.3.1.12
   NAD+ + Prephenate -> 3-(4-hydroxyphenyl)pyruvate + CO2 + NADH  (cytosol)
   Genes: 226186.12.peg.3998

7. PrephenateNADP+ oxidoreductase(decarboxylating) (PPND2), EC 1.3.1.13
   NADP+ + Prephenate -> 3-(4-hydroxyphenyl)pyruvate + CO2 + NADPH  (cytosol)
   Genes: 6666666.58896.peg.4190